thiamine formation from pyrithiamine and oxythiamine (yeast) in an organism or community that the file does not name
Subsystem of Generated by homology with MetaCyc database (JunGeng/Microbiota-D3), a genome-scale metabolic model of an organism or community that the file does not name. It holds 4 reactions and 2 genes.

reaction | equation | compartment | EC | gene rule | PMID
THIAZOLSYN3-RXN: hydroxyethylthiazole kinase | ATP + 5-(2-hydroxyethyl)-4-methylthiazole -> ADP + H+ + 4-methyl-5-(2-phosphooxyethyl)thiazole | system | 2.7.1.50 | YP_007824276.1 | -
THI-P-SYN-RXN: TMP diphosphorylase;thiamine-phosphate diphosphorylase;thiamine monophosphate pyrophosphorylase;thiamine phosphate synthase | 4-amino-2-methyl-5-(diphosphooxymethyl)pyrimidine + H+ + 4-methyl-5-(2-phosphooxyethyl)thiazole -> diphosphate + thiamine phosphate | system | 2.5.1.3 | YP_007824286.1 | -
OHMETPYRKIN-RXN: HMP kinase;4-amino-2-methyl-5-hydroxymethylpyrimidine kinase;hydroxymethylpyrimidine (HMP) kinase | ATP + 4-amino-2-methyl-5-pyrimidinemethanol -> ADP + 4-amino-2-methyl-5-(phosphooxymethyl)pyrimidine + H+ | system | 2.7.1.49 | YP_007824286.1 | -
PYRIMSYN3-RXN: 4-amino-2-methyl-5-phosphomethylpyrimidine kinase;HMP-P kinase;4-amino-2-methyl-5-hydroxymethylpyrimidine phosphate kinase;hydroxymethylpyrimidine phosphate (HMP-P) kinase | 4-amino-2-methyl-5-(phosphooxymethyl)pyrimidine + ATP -> ADP + 4-amino-2-methyl-5-(diphosphooxymethyl)pyrimidine | system | 2.7.4.7 | YP_007824286.1 | -